Clostridium difficile R20291 (csbl/Jenior_CdifficileGENRE_2021): Pantothenate and CoA biosynthesis
Organism: Clostridioides difficile R20291
6 reactions and 5 genes.
The model file names no subsystems; reactions are grouped by the subsystem or pathway that their identifiers have in BiGG, VMH, KEGG or MetaCyc, so a group may be only a fragment of its pathway.

- H2O [cytosol] + ATP [cytosol] + PAN [extracellular] -> ADP [cytosol] + Phosphate [cytosol] + H+ [cytosol] + PAN [cytosol]. ATP:pantothenate 4-phosphotransferase, encoded by 645463.3.peg.161.
- ATP + PAN -> ADP + H+ + 4-phosphopantothenate in the cytosol. ATP:pantothenate 4'-phosphotransferase (EC 2.7.1.33), encoded by 645463.3.peg.3598.
- CTP + L-Cysteine + 4-phosphopantothenate -> PPi + CMP + 2 H+ + (R)-4'-Phosphopantothenoyl-L-cysteine in the cytosol. (R)-4'-Phosphopantothenate:L-cysteine ligase (EC 6.3.2.5), encoded by 645463.3.peg.2633.
- H+ + (R)-4'-Phosphopantothenoyl-L-cysteine -> CO2 + Phosphopantetheine in the cytosol. N-[(R)-4'-Phosphopantothenoyl]-L-cysteine carboxy-lyase (EC 4.1.1.36), encoded by 645463.3.peg.2633 and 645463.3.peg.2633.
- ATP + Phosphopantetheine -> PPi + Dephospho-CoA in the cytosol. ATP:pantetheine-4'-phosphate adenylyltransferase (EC 2.7.7.3), encoded by 645463.3.peg.2602.
- ATP + Dephospho-CoA -> ADP + CoA + H+ in the cytosol. ATP:dephospho-CoA 3'-phosphotransferase (EC 2.7.1.24), encoded by 645463.3.peg.1032.

Genes: 645463.3.peg.2633, 645463.3.peg.1032, 645463.3.peg.2602, 645463.3.peg.3598, 645463.3.peg.161